One subsystem of AGORA2 Streptococcus pneumoniae GA02270, a genome-scale metabolic model of Streptococcus pneumoniae GA02270, version 2.01: 6 reactions and 4 genes.

1. L-arabinitol:NADP oxidoreductase, EC 1.1.1.21
   L-arabinitol + NADP+ ⇌ L-arabinose + H+ + NADPH  (cytosol)
   Genes: CN58_RS10520

2. L-arabinose isomerase, EC 5.3.1.4
   L-arabinose ⇌ L-Ribulose  (cytosol)

3. 2-dehydro-3-deoxygluconokinase, EC 2.7.1.178, 2.7.1.45
   2-Dehydro-3-deoxy-D-gluconate + ATP → 2-Dehydro-3-deoxy-D-gluconate 6-phosphate + ADP + H+  (cytosol)
   Genes: CN58_RS05325

4. L-ribulose-5-phosphate 3-epimerase, EC 5.1.3.22, 5.-.-.-
   L-Ribulose 5-phosphate ⇌ L-Xylulose 5-phosphate  (cytosol)
   Genes: 760743.3.1993_38.peg

5. L-ribulose-phosphate 4-epimerase, EC 5.1.3.4
   L-Ribulose 5-phosphate ⇌ D-xylulose 5-phosphate(2-)  (cytosol)
   Genes: CN58_RS13405

6. xylose isomerase, EC 5.3.1.5
   aldehydo-D-xylose ⇌ D-xylulose  (cytosol)

Genes: CN58_RS10520, CN58_RS05325, 760743.3.1993_38.peg, CN58_RS13405

Subsystem: Pentose and glucuronate interconversions